Organism: Homo sapiens
Category: Metabolic

## Description
A triglyceride (TG, triacylglycerol, TAG, or triacylglyceride) is an ester derived from glycerol and three fatty acids. Triglycerides are the main constituents of body fat in humans and other animals, as well as vegetable fat. They are also present in the blood to enable the bidirectional transference of adipose fat and blood glucose from the liver, and are a major component of human skin oils. (Wikipedia) De novo biosynthesis of triglycerides is also known as the phosphatidic acid pathway, and it is mainly associated with the liver and adipose tissue. All membrane-localized enzymes are coloured dark green in the image. First, dihydroxyacetone phosphate (or glycerone phosphate) from glycolysis is used by the cytosolic enzyme glycerol-3-phosphate dehydrogenase [NAD(+)] to synthesize sn-glycerol 3-phosphate. Second, the mitochondrial outer membrane enzyme glycerol-3-phosphate acyltransferase esterifies an acyl-group to the sn-1 position of sn-glycerol 3-phosphate to form 1-acyl-sn-glycerol 3-phosphate (lysophosphatidic acid or LPA). The next three steps are localized to the endoplasmic reticulum membrane. The enzyme 1-acyl-sn-glycerol-3-phosphate acyltransferase converts LPA into phosphatidic acid (1,2-diacyl-sn-glycerol 3-phosphate) by esterifying an acyl-group to the sn-2 position of the glycerol backbone. Next, magnesium-dependent phosphatidate phosphatase catalyzes the conversion of phosphatidic acid into diacylglycerol. Last, the enzyme diacylglycerol O-acyltransferase synthesizes triacylglycerol from diacylglycerol and a fatty acyl-CoA.

## Reactions and transport
1. NADH + Dihydroxyacetone phosphate + Hydrogen Ion => NAD + Glycerol 3-phosphate; catalyst: Glycerol-3-phosphate dehydrogenase [NAD(+)], cytoplasmic (GPD1)
2. Eicosatetraenoyl-CoA + Glycerol 3-phosphate => Coenzyme A + LPA(20:4(8Z,11Z,14Z,17Z)/0:0); catalyst: Glycerol-3-phosphate acyltransferase 1, mitochondrial (GPAM)
3. Eicosapentaenoyl-CoA + LPA(20:4(8Z,11Z,14Z,17Z)/0:0) => Coenzyme A + PA(20:4(8Z,11Z,14Z,17Z)/20:5(5Z,8Z,11Z,14Z,17Z)); catalyst: 1-acyl-sn-glycerol-3-phosphate acyltransferase alpha (AGPAT1)
4. Water + PA(20:4(8Z,11Z,14Z,17Z)/20:5(5Z,8Z,11Z,14Z,17Z)) => DG(20:4(8Z,11Z,14Z,17Z)/20:5(5Z,8Z,11Z,14Z,17Z)/0:0) + Phosphate; catalyst: Phosphatidate phosphatase LPIN1 (LPIN1)
5. DG(20:4(8Z,11Z,14Z,17Z)/20:5(5Z,8Z,11Z,14Z,17Z)/0:0) + Eicosatetraenoyl-CoA => Coenzyme A + TG(20:4(8Z,11Z,14Z,17Z)/20:5(5Z,8Z,11Z,14Z,17Z)/20:4(8Z,11Z,14Z,17Z)); catalyst: Diacylglycerol O-acyltransferase 1 (DGAT1)

## Linked pathways
Glycolysis via Dihydroxyacetone phosphate

## Proteins
Glycerol-3-phosphate acyltransferase 1, mitochondrial (GPAM, Q9HCL2); Glycerol-3-phosphate dehydrogenase [NAD(+)], cytoplasmic (GPD1, P21695); 1-acyl-sn-glycerol-3-phosphate acyltransferase alpha (AGPAT1, Q99943); Diacylglycerol O-acyltransferase 1 (DGAT1, O75907); Phosphatidate phosphatase LPIN1 (LPIN1, Q14693)

## Metabolites
Coenzyme A; DG(20:4(8Z,11Z,14Z,17Z)/20:5(5Z,8Z,11Z,14Z,17Z)/0:0); Dihydroxyacetone phosphate; Eicosapentaenoyl-CoA; Eicosatetraenoyl-CoA; Glycerol 3-phosphate; Hydrogen Ion; LPA(20:4(8Z,11Z,14Z,17Z)/0:0); NAD; NADH; PA(20:4(8Z,11Z,14Z,17Z)/20:5(5Z,8Z,11Z,14Z,17Z)); Phosphate; TG(20:4(8Z,11Z,14Z,17Z)/20:5(5Z,8Z,11Z,14Z,17Z)/20:4(8Z,11Z,14Z,17Z)); Water

## References
PMID 18238778, PMID 21873652, PMID 16214399, PMID 8944226, PMID 24549054, PMID 7772607, PMID 14702039, PMID 17974005

Pathway: De Novo Triacylglycerol Biosynthesis TG(20:4(8Z,11Z,14Z,17Z)/20:5(5Z,8Z,11Z,14Z,17Z)/20:4(8Z,11Z,14Z,17Z)) (SMP0025999, PW026874)